Arnold2014_WT_Cntl_Loopless_100140 (HAHerrmann/FluxSamplingCol0Fum2): cellulose synthesis
Organism: Arabidopsis thaliana
3 reactions and 10 genes.

1. cellulose synthase (CeS_c1), EC 2.4.1.12
   UDP-Glucose + H2O, water => Cellulose, 1 repeat units + Uridine diphosphate  (cytosol)
   Genes: CESA1 [AT4G32410] or CESA2 [AT4G39350] or CEV1 [AT5G05170] or CESA4 [AT5G44030] or CESA5 [AT5G09870] or CESA6 [AT5G64740] or IRX3 [AT5G17420] or IRX1 [AT4G18780] or CESA9 [AT2G21770] or CESA10 [AT2G25540] Closed in the default model.

2. cellulose synthase (CeS_c2), EC 2.4.1.12
   Cellulose, 1 repeat units + UDP-Glucose => Uridine diphosphate + Cellulose, 2 repeat units  (cytosol)
   Genes: CESA1 [AT4G32410] or CESA2 [AT4G39350] or CEV1 [AT5G05170] or CESA4 [AT5G44030] or CESA5 [AT5G09870] or CESA6 [AT5G64740] or IRX3 [AT5G17420] or IRX1 [AT4G18780] or CESA9 [AT2G21770] or CESA10 [AT2G25540]

3. cellulose synthase (CeS_c3), EC 2.4.1.12
   Cellulose, 2 repeat units + UDP-Glucose => Uridine diphosphate + Cellulose, 3 repeat units  (cytosol)
   Genes: CESA1 [AT4G32410] or CESA2 [AT4G39350] or CEV1 [AT5G05170] or CESA4 [AT5G44030] or CESA5 [AT5G09870] or CESA6 [AT5G64740] or IRX3 [AT5G17420] or IRX1 [AT4G18780] or CESA9 [AT2G21770] or CESA10 [AT2G25540] Closed in the default model.